sone (cdanielmachado/carveme): Citric Acid Cycle
Organism: Shewanella oneidensis MR-1
10 reactions and 15 genes.
The model file names no subsystems; reactions are grouped by the subsystem or pathway that their identifiers have in BiGG, VMH, KEGG or MetaCyc, so a group may be only a fragment of its pathway.

reaction | equation | compartment | EC | gene rule | PMID
FUM: Fumarase | Fumarate + H2O <-> L-Malate | cytosol | 4.2.1.2 | SO2222 | -
MDH: Malate dehydrogenase | L-Malate + NAD+ <-> H+ + NADH + Oxaloacetate | cytosol | 1.1.1.37 | SO0770 or SO4364 | -
CS: Citrate synthase | Acetyl-CoA + H2O + Oxaloacetate -> Citrate + CoA + H+ | cytosol | 2.3.3.3 | SO1926 | -
ACONT: Aconitase | Citrate <-> Isocitrate | cytosol | 4.2.1.3 | SO0432 | -
ACONTb: Aconitase (half-reaction B, Isocitrate hydro-lyase) | Cis-Aconitate + H2O <-> Isocitrate | cytosol | 4.2.1.3 | SO0432 | -
ICDHyr: Isocitrate dehydrogenase (NADP) | Isocitrate + NADP+ <-> 2-Oxoglutarate + CO2 + NADPH | cytosol | 1.1.1.42 | SO2629 | -
AKGDH: 2-Oxogluterate dehydrogenase | 2-Oxoglutarate + CoA + NAD+ -> CO2 + NADH + Succinyl-CoA | cytosol | 2.3.1.61 | (SO0426 and SO1930) or (SO0426 and SO1930 and SO1931) | -
SUCOAS: Succinyl-CoA synthetase (ADP-forming) | ATP + CoA + Succinate <-> ADP + Phosphate + Succinyl-CoA | cytosol | 6.2.1.5 | SO1932 and SO1933 | -
ACONTa: Aconitase (half-reaction A, Citrate hydro-lyase) | Citrate <-> Cis-Aconitate + H2O | cytosol | 4.2.1.3 | SO0432 | -
SUCD1: Succinate dehydrogenase | FADH2 + Fumarate -> FAD + Succinate | cytosol | 1.3.5.1 | SO1927 and SO1928 and SO1929 and SO4778 | -